A KEGG organism pathway
Organism: Klebsiella pneumoniae blaNDM-1 (Prokaryotes > Bacteria > Enterobacteria > Klebsiella)
The steps and any description are KEGG's general ones. This genome's genes are matched to them by orthology.

[Reactions]
- L-Aspartate => L-Asparagine. ATP + L-Aspartate + Ammonia <=> AMP + Diphosphate + L-Asparagine (R00483, EC 6.3.1.1). Catalysed by aspartate--ammonia ligase: FH42_17095.
- L-Asparagine => L-Aspartate. L-Asparagine + H2O <=> L-Aspartate + Ammonia (R00485, EC 3.5.1.1). Catalysed by L-asparaginase: ansA (FH42_01870), FH42_01640; L-asparaginase / beta-aspartyl-peptidase: FH42_25360.
- 3-Cyano-L-alanine => gamma-Glutamyl-beta-cyanoalanine. 3-Cyano-L-alanine + L-Glutamate <=> gamma-Glutamyl-beta-cyanoalanine + H2O (R03970, EC 2.3.2.2). Catalysed by gamma-glutamyltranspeptidase / glutathione hydrolase: ggt (FH42_15370).
- 3-Aminopropiononitrile => gamma-Glutamyl-beta-aminopropiononitrile. 3-Aminopropiononitrile + L-Glutamate <=> gamma-Glutamyl-beta-aminopropiononitrile + H2O (R03971, EC 2.3.2.2). Catalysed by gamma-glutamyltranspeptidase / glutathione hydrolase: ggt.
- Dhurrin => (S)-4-Hydroxymandelonitrile. Dhurrin + H2O <=> (S)-4-Hydroxymandelonitrile + beta-D-Glucose (R10035, EC 3.2.1.21). Catalysed by beta-glucosidase: FH42_08960.
- Glycine <=> L-Serine. 5,10-Methylenetetrahydrofolate + Glycine + H2O <=> Tetrahydrofolate + L-Serine (R00945, EC 2.1.2.1). Catalysed by glycine hydroxymethyltransferase: FH42_10485.
- Prunasin => Mandelonitrile. Prunasin + H2O <=> Mandelonitrile + D-Glucose (R02558, EC 3.2.1.21). Catalysed by beta-glucosidase: FH42_08960.
- Amygdalin => Prunasin. Prunasin + D-Glucose <=> Amygdalin + H2O (R02985, EC 3.2.1.21). Catalysed by beta-glucosidase: FH42_08960.
- Lotaustralin => (2R)-2-Hydroxy-2-methylbutanenitrile. Lotaustralin + H2O <=> (2R)-2-Hydroxy-2-methylbutanenitrile + beta-D-Glucose (R10039, EC 3.2.1.21). Catalysed by beta-glucosidase: FH42_08960.
- Linamarin => Acetone cyanohydrin. Linamarin + H2O <=> Acetone cyanohydrin + beta-D-Glucose (R10040, EC 3.2.1.21). Catalysed by beta-glucosidase: FH42_08960.

[Compounds on the reference map, across all species]
Ammonia; Glycine; L-Aspartate; L-Serine; L-Phenylalanine; L-Tyrosine; L-Cysteine; L-Asparagine; L-Valine; Glutamate; L-Isoleucine; Formamide; Mandelonitrile; Prunasin; Hydrogen cyanide; Alanine; Linamarin; 3-Cyano-L-alanine; Acetone cyanohydrin; N-Hydroxy-L-tyrosine; (E)-2-Methylpropanal oxime; (S)-4-Hydroxymandelonitrile; (E)-4-Hydroxyphenylacetaldoxime; Dhurrin; 3-Aminopropiononitrile; gamma-Glutamyl-beta-cyanoalanine; alpha-Aminopropiononitrile; gamma-Amino-gamma-cyanobutanoate; gamma-Glutamyl-beta-aminopropiononitrile; Amygdalin; Lotaustralin; N,N-Dihydroxy-L-tyrosine; Phenylacetonitrile; (Z)-Phenylacetaldehyde oxime; (2R)-2-Hydroxy-2-methylbutanenitrile; (E)-2-Methylbutanal oxime; N-Hydroxy-L-phenylalanine; (E)-Phenylacetaldoxime; N,N-Dihydroxy-L-phenylalanine; N-Hydroxy-L-isoleucine; N,N-Dihydroxy-L-isoleucine; (Z)-2-Methylbutanal oxime; N-Hydroxy-L-valine; N,N-Dihydroxy-L-valine; (Z)-2-Methylpropanal oxime

The pathway described above: Cyanoamino acid metabolism - Klebsiella pneumoniae blaNDM-1
KEGG pathway kpb00460
Class: Metabolism > Metabolism of other amino acids

[Related pathways]
- Alanine, aspartate and glutamate metabolism; Glycine, serine and threonine metabolism; Cysteine and methionine metabolism; Valine, leucine and isoleucine biosynthesis; Tyrosine metabolism; Phenylalanine metabolism; beta-Alanine metabolism; Selenocompound metabolism; D-Amino acid metabolism; Glutathione metabolism; Nitrogen metabolism
